biotin biosynthesis I in Carnobacterium maltaromaticum
Subsystem of Carnobacterium_maltaromaticum_S39_bc39_testmultiplegenomes (TheMEMOLab/SalmonMicrobialGenomeAtlas_SMGA), a genome-scale metabolic model of Carnobacterium maltaromaticum. It holds 6 reactions and 4 genes.
The model file names no subsystems; reactions are grouped by the subsystem or pathway that their identifiers have in BiGG, VMH, KEGG or MetaCyc, so a group may be only a fragment of its pathway.

1. 3 oxo pimeloyl acp methyl ester reductase, EC 1.1.1.100
   H+ + NADPH + 3-Ketopimeloyl-ACP-methyl-esters ⇌ NADP+ + 3-hydroxypimeloyl-ACP-methyl-esters  (cytosol)
   Genes: Carnobacterium_maltaromaticum_S39_bc39__testmultiplegenomes.RAST.CDS.2844

2. RXN 11481c, EC 4.2.1.59
   3-hydroxypimeloyl-ACP-methyl-esters → H2O + Enoylpimeloyl-ACP-methyl-esters  (cytosol)
   Genes: Carnobacterium_maltaromaticum_S39_bc39__testmultiplegenomes.RAST.CDS.2840

3. 3 oxo glutaryl acp methyl ester synthase
   Malonyl-[acyl-carrier protein] + Malonyl-acp-methyl-ester ⇌ CO2 + ACP + 3-Ketoglutaryl-ACP-methyl-ester  (cytosol)
   Genes: Carnobacterium_maltaromaticum_S39_bc39__testmultiplegenomes.RAST.CDS.2843

4. 3 oxo glutaryl acp methyl ester reductase, EC 1.1.1.100
   H+ + NADPH + 3-Ketoglutaryl-ACP-methyl-ester ⇌ NADP+ + 3-Hydroxyglutaryl-ACP-methyl-ester  (cytosol)
   Genes: Carnobacterium_maltaromaticum_S39_bc39__testmultiplegenomes.RAST.CDS.2844

5. RXN 11477c, EC 4.2.1.59
   3-Hydroxyglutaryl-ACP-methyl-ester → H2O + Enoylglutaryl-ACP-methyl-esters  (cytosol)
   Genes: Carnobacterium_maltaromaticum_S39_bc39__testmultiplegenomes.RAST.CDS.2840

6. RXN 11478c, EC 1.3.1.10
   H+ + NADPH + Enoylglutaryl-ACP-methyl-esters ⇌ NADP+ + Glutaryl-ACP-methyl-esters  (cytosol)
   Genes: Carnobacterium_maltaromaticum_S39_bc39__testmultiplegenomes.RAST.CDS.3325